Fructose and mannose metabolism in Stutzerimonas stutzeri
Subsystem of KBase model GCF_000590475.1, a genome-scale metabolic model of Stutzerimonas stutzeri. It holds 8 reactions and 9 genes.
The model file names no subsystems; reactions are grouped by the subsystem or pathway that their identifiers have in BiGG, VMH, KEGG or MetaCyc, so a group may be only a fragment of its pathway.

1. ATP:D-fructose-1-phosphate 6-phosphotransferase, EC 2.7.1.56
   ATP + D-fructose-1-phosphate ⇌ ADP + H+ + D-fructose-1,6-bisphosphate  (cytosol)
   Genes: CH92_RS17105
   KEGG R02071

2. D-sorbitol-6-phosphate:NAD 2-oxidoreductase, EC 1.1.1.140
   NAD + Sorbitol 6-phosphate ⇌ NADH + H+ + D-fructose-6-phosphate  (cytosol)
   Genes: CH92_RS13405
   KEGG R07133

3. D-Fructose 1-phosphate D-glyceraldehyde-3-phosphate-lyase, EC 4.1.2.13
   D-fructose-1-phosphate ⇌ Glycerone-phosphate + D-Glyceraldehyde  (cytosol)
   Genes: CH92_RS19140
   KEGG R02568

4. GDP-L-fucose:NADP+ 4-oxidoreductase (3,5-epimerizing), EC 1.1.1.271
   NADP + GDP-L-fucose ⇌ NADPH + H+ + GDP-4-dehydro-D-rhamnose  (cytosol)
   Genes: CH92_RS05940
   KEGG R05692

5. D-Mannitol:NAD+ 2-oxidoreductase, EC 1.1.1.11, 1.1.1.124, 1.1.1.138
   NAD + D-Mannitol ⇌ NADH + H+ + D-Fructose  (cytosol)
   Genes: CH92_RS12010
   KEGG R00868

6. D-Mannose 6-phosphate 1,6-phosphomutase, EC 5.4.2.8
   D-mannose-6-phosphate ⇌ D-Mannose1-phosphate  (cytosol)
   Genes: CH92_RS02005
   KEGG R01818

7. GDP:D-mannose-1-phosphate guanylyltransferase, EC 2.7.7.22
   GDP + D-Mannose1-phosphate ⇌ Phosphate + GDP-mannose  (cytosol)
   Genes: CH92_RS05050
   KEGG R00883

8. GDP-mannose 4,6-hydro-lyase (GDP-4-dehydro-6-deoxy-D-mannose-forming), EC 4.2.1.47
   GDP-mannose → H2O + GDP-4-dehydro-D-rhamnose  (cytosol)
   Genes: CH92_RS05935 and CH92_RS12535
   KEGG R00888